AGORA2 Streptococcus pneumoniae GA18523: Glycolysis/gluconeogenesis
Organism: Streptococcus pneumoniae GA18523
30 reactions and 29 genes.

- Water + Salicin 6-phosphate => 2-(Hydroxymethyl)phenol + D-Glucose 6-phosphate in the cytosol. 6-phospho-beta-glucosidase (EC 3.2.1.86), encoded by SPAR54_RS06280 or SPAR54_RS05140 or SPAR54_RS06970.
- D-Glucose 6-phosphate <=> beta-D-glucose 6-phosphate in the cytosol. alpha-D-Glucose 6-phosphate ketol-isomerase (EC 5.3.1.9), encoded by SPAR54_RS03640.
- beta-D-glucose 6-phosphate <=> D-Fructose 6-phosphate in the cytosol. beta-D-Glucose 6-phosphate ketol-isomerase (EC 5.3.1.9), encoded by SPAR54_RS03640.
- ATP + D-Fructose 6-phosphate => ADP + D-Fructose 1,6-bisphosphate + proton in the cytosol. Phosphofructokinase (EC 2.7.1.11), encoded by 760795.3.872_22.peg.
- D-Fructose 1,6-bisphosphate <=> Dihydroxyacetone phosphate + Glyceraldehyde 3-phosphate in the cytosol. Fructose-Bisphosphate Aldolase (EC 4.1.2.13), encoded by 760795.3.612_5.peg.
- Dihydroxyacetone phosphate <=> Glyceraldehyde 3-phosphate in the cytosol. Triose-Phosphate Isomerase (EC 5.3.1.1), encoded by 760795.3.1084_45.peg.
- Glyceraldehyde 3-phosphate + Water + Nicotinamide adenine dinucleotide phosphate => 3-Phospho-D-glycerate + 2 proton + Nicotinamide adenine dinucleotide phosphate - reduced in the cytosol. glyceraldehyde-3-phosphate dehydrogenase (NADP+) irreversible, encoded by SPAR54_RS12780.
- 3-Phospho-D-glycerate + ATP <=> 3-Phospho-D-glyceroyl phosphate + ADP in the cytosol. Phosphoglycerate Kinase (EC 2.7.2.3), encoded by 760795.3.521_30.peg.
- Glyceraldehyde 3-phosphate + Nicotinamide adenine dinucleotide + hydrogenphosphate <=> 3-Phospho-D-glyceroyl phosphate + proton + Nicotinamide adenine dinucleotide - reduced in the cytosol. Glyceraldehyde-3-Phosphate Dehydrogenase (EC 1.2.1.12, 1.2.1.59), encoded by 760795.3.3_11.peg.
- Glyceraldehyde 3-phosphate + Nicotinamide adenine dinucleotide phosphate + hydrogenphosphate <=> 3-Phospho-D-glyceroyl phosphate + proton + Nicotinamide adenine dinucleotide phosphate - reduced in the cytosol. D-Glyceraldehyde-3-phosphate:NADP+ oxidoreductase(phosphorylating) (EC 1.2.1.13, 1.2.1.59), encoded by 760795.3.1902_12.peg.
- D-Glycerate 2-phosphate <=> 3-Phospho-D-glycerate in the cytosol. Phosphoglycerate Mutase (EC 5.4.2.1, 5.4.2.11, 5.4.2.12), encoded by 760795.3.1169_33.peg.
- D-Glucose 6-phosphate <=> D-Fructose 6-phosphate in the cytosol. Glucose-6-Phosphate Isomerase (EC 5.3.1.9), encoded by 760795.3.11_27.peg.
- D-Glucose 1-phosphate <=> D-Glucose 6-phosphate in the cytosol. Phosphoglucomutase (EC 5.4.2.2, 5.4.2.5, 5.4.2.8), encoded by SPAR54_RS08245.
- Water + Salicin 6-phosphate => 2-(Hydroxymethyl)phenol + beta-D-glucose 6-phosphate in the cytosol. Salicin 6 phosphate glucohydrolase (EC 3.2.1.86), encoded by SPAR54_RS06970 or SPAR54_RS05140 or SPAR54_RS06280.
- Arbutin 6-phosphate + Water => D-Glucose 6-phosphate + Hydroquinone in the cytosol. Arbutin 6-phosphate glucohydrolase (EC 3.2.1.86), encoded by SPAR54_RS05140 or SPAR54_RS06970 or SPAR54_RS06280.
- Arbutin 6-phosphate + Water => beta-D-glucose 6-phosphate + Hydroquinone in the cytosol. Arbutin 6-phosphate glucohydrolase (EC 3.2.1.86), encoded by SPAR54_RS06280 or SPAR54_RS05140 or SPAR54_RS06970.
- Acetate + ATP + Coenzyme A => Acetyl-CoA + AMP + Diphosphate in the cytosol. Acetyl Coenzyme A Synthetase (EC 6.2.1.1), no gene assigned.
- S-Acetyldihydrolipoamide + Coenzyme A <=> Acetyl-CoA + dihydrolipoamide in the cytosol. pyruvate dehydrogenase (dihydrolipoamide) reversible (EC 2.3.1.12), encoded by SPAR54_RS12895.
- dihydrolipoamide + Nicotinamide adenine dinucleotide => proton + lipoamide + Nicotinamide adenine dinucleotide - reduced in the cytosol. pyruvate dehydrogenase (dihydrolipoamide dehydrogenase) (EC 1.8.1.4), encoded by SPAR54_RS12890 or SPAR54_RS08680.
- Ethanol + Nicotinamide adenine dinucleotide <=> Acetaldehyde + proton + Nicotinamide adenine dinucleotide - reduced in the cytosol. alcohol dehydrogenase (ethanol) (EC 1.1.1.1, 1.1.1.71), encoded by SPAR54_RS09880 or SPAR54_RS05025.
- 6-Phospho-beta-D-glucosyl-(1,4)-D-glucose + Water => D-Glucose 6-phosphate + D-glucose in the cytosol. 6-phospho-beta-glucosidase (EC 3.2.1.86), encoded by SPAR54_RS06280 or SPAR54_RS06970 or SPAR54_RS05140.
- beta D-glucose <=> D-glucose in the cytosol. aldose 1-epimerase (glucose), reversible (EC 5.1.3.3), encoded by SPAR54_RS03940.
- ATP + D-glucose => ADP + D-Glucose 6-phosphate + proton in the cytosol. Hexokinase (D-Glucose:ATP) (EC 2.7.1.1, 2.7.1.2), encoded by SPAR54_RS06675.
- D-Glycerate 2-phosphate <=> Water + Phosphoenolpyruvate in the cytosol. Enolase (EC 4.2.1.11), encoded by 760795.3.1910_3.peg.
- ADP + proton + Phosphoenolpyruvate => ATP + Pyruvate in the cytosol. Pyruvate Kinase (EC 2.7.1.40), encoded by 760795.3.871_36.peg.
- L-lactate + Nicotinamide adenine dinucleotide <=> proton + Nicotinamide adenine dinucleotide - reduced + Pyruvate in the cytosol. L-Lactate Dehydrogenase (EC 1.1.1.27), encoded by SPAR54_RS13130.
- ATP + D-Fructose 1-phosphate => ADP + D-Fructose 1,6-bisphosphate + proton in the cytosol. fructose-1-phosphate kinase (EC 2.7.1.56), encoded by SPAR54_RS07740 and SPAR54_RS13010.
- ATP + D-Glucose 1-phosphate + proton => ADP alpha-D-glucoside(2-) + Diphosphate in the cytosol. glucose-1-phosphate adenylyltransferase (EC 2.7.7.27), encoded by SPAR54_RS12790 and SPAR54_RS12795.
- ATP + beta D-glucose => ADP + beta-D-glucose 6-phosphate + proton in the cytosol. ATPD-glucose 6-phosphotransferase (EC 2.7.1.1), encoded by SPAR54_RS06675.
- ATP + D-Tagatose 6-phosphate => ADP + proton + D-Tagatose 1,6-biphosphate in the cytosol. Phosphofructokinase (EC 2.7.1.11), encoded by (SPAR54_RS07740 and SPAR54_RS13010) or SPAR54_RS07635.

Genes: SPAR54_RS06280, SPAR54_RS05140, SPAR54_RS06970, SPAR54_RS09880, SPAR54_RS05025, SPAR54_RS12780, 760795.3.1910_3.peg, 760795.3.612_5.peg, SPAR54_RS07740, SPAR54_RS13010, SPAR54_RS03640, SPAR54_RS03940, 760795.3.3_11.peg, 760795.3.1902_12.peg, SPAR54_RS12790, SPAR54_RS12795, SPAR54_RS06675, SPAR54_RS13130, SPAR54_RS12895, SPAR54_RS12890, SPAR54_RS08680, 760795.3.872_22.peg, SPAR54_RS07635, 760795.3.11_27.peg, 760795.3.521_30.peg, 760795.3.1169_33.peg, SPAR54_RS08245, 760795.3.871_36.peg, 760795.3.1084_45.peg